One subsystem of SRR9274990.asm1 (Gibbons-Lab/2021_microbiome_course_data), a genome-scale metabolic model of an organism or community that the file does not name: 3 reactions and 1 gene.
The model file names no subsystems; reactions are grouped by the subsystem or pathway that their identifiers have in BiGG, VMH, KEGG or MetaCyc, so a group may be only a fragment of its pathway.

1. Adenylate kinase (d form)
   DAMP + DATP <-> 2 DADP  (cytosol)
   Genes: k141_41_27
   MetaNetX MNXR95454

2. Adenylate kinase
   CMP + CTP <-> 2 CDP  (cytosol)
   Genes: k141_41_27
   MetaNetX MNXR96876

3. Adenylate kinase
   CTP + DCMP <-> CDP + DCDP  (cytosol)
   Genes: k141_41_27
   MetaNetX MNXR97054

Subsystem: Nucleotides